Glycerophospholipid metabolism in Carnobacterium maltaromaticum
Subsystem of Carnobacterium_maltaromaticum_A35_bc79__testmultiplegenomes.RAST.fbamodel (TheMEMOLab/SalmonMicrobialGenomeAtlas_SMGA), a genome-scale metabolic model of Carnobacterium maltaromaticum. It holds 7 reactions and 16 genes.
The model file names no subsystems; reactions are grouped by the subsystem or pathway that their identifiers have in BiGG, VMH, KEGG or MetaCyc, so a group may be only a fragment of its pathway.

1. sn-Glycero-3-phosphocholine glycerophosphohydrolase, EC 3.1.4.2, 3.1.4.46
   H2O + Glycerophosphocholine => H+ + Glycerol-3-phosphate + Choline  (cytosol_0)
   Genes: Carnobacterium_maltaromaticum_A35_bc79__testmultiplegenomes.RAST.CDS.2425 or Carnobacterium_maltaromaticum_A35_bc79__testmultiplegenomes.RAST.CDS.3629 or Carnobacterium_maltaromaticum_A35_bc79__testmultiplegenomes.RAST.CDS.805 or Carnobacterium_maltaromaticum_A35_bc79__testmultiplegenomes.RAST.CDS.3628 or Carnobacterium_maltaromaticum_A35_bc79__testmultiplegenomes.RAST.CDS.3630 or Carnobacterium_maltaromaticum_A35_bc79__testmultiplegenomes.RAST.CDS.2008 or Carnobacterium_maltaromaticum_A35_bc79__testmultiplegenomes.RAST.CDS.2009

2. sn-Glycerol-3-phosphate:NADP+ 2-oxidoreductase, EC 1.1.1.94
   NADP + Glycerol-3-phosphate <=> NADPH + H+ + Glycerone-phosphate  (cytosol_0)
   Genes: Carnobacterium_maltaromaticum_A35_bc79__testmultiplegenomes.RAST.CDS.3102

3. sn-Glycerol-3-phosphate:NAD+ 2-oxidoreductase, EC 1.1.1.8, 1.1.1.94
   NAD + Glycerol-3-phosphate <=> NADH + H+ + Glycerone-phosphate  (cytosol_0)
   Genes: Carnobacterium_maltaromaticum_A35_bc79__testmultiplegenomes.RAST.CDS.3102

4. sn-Glycerol-3-phosphate:(acceptor) 2-oxidoreductase, EC 1.1.5.3, 1.1.99.5
   FAD + H+ + Glycerol-3-phosphate <=> Glycerone-phosphate + FADH2  (cytosol_0)
   Genes: Carnobacterium_maltaromaticum_A35_bc79__testmultiplegenomes.RAST.CDS.1278

5. sn-Glycerol-3-phosphate:oxygen 2-oxidoreductase, EC 1.1.3.21
   O2 + Glycerol-3-phosphate => H2O2 + Glycerone-phosphate  (cytosol_0)
   Genes: Carnobacterium_maltaromaticum_A35_bc79__testmultiplegenomes.RAST.CDS.76 or Carnobacterium_maltaromaticum_A35_bc79__testmultiplegenomes.RAST.CDS.77

6. sn-Glycero-3-phosphoethanolamine glycerophosphohydrolase, EC 3.1.4.2, 3.1.4.46
   H2O + Glycerophosphoethanolamine => H+ + Glycerol-3-phosphate + Aminoethanol  (cytosol_0)
   Genes: Carnobacterium_maltaromaticum_A35_bc79__testmultiplegenomes.RAST.CDS.3630 or Carnobacterium_maltaromaticum_A35_bc79__testmultiplegenomes.RAST.CDS.2008 or Carnobacterium_maltaromaticum_A35_bc79__testmultiplegenomes.RAST.CDS.2009 or Carnobacterium_maltaromaticum_A35_bc79__testmultiplegenomes.RAST.CDS.2425 or Carnobacterium_maltaromaticum_A35_bc79__testmultiplegenomes.RAST.CDS.3629 or Carnobacterium_maltaromaticum_A35_bc79__testmultiplegenomes.RAST.CDS.805 or Carnobacterium_maltaromaticum_A35_bc79__testmultiplegenomes.RAST.CDS.3628

7. ethanolamine ammonia lyase acetaldehyde forming, EC 4.3.1.7
   Aminoethanol => NH3 + Acetaldehyde  (cytosol_0)
   Genes: (Carnobacterium_maltaromaticum_A35_bc79__testmultiplegenomes.RAST.CDS.532 or Carnobacterium_maltaromaticum_A35_bc79__testmultiplegenomes.RAST.CDS.533) or Carnobacterium_maltaromaticum_A35_bc79__testmultiplegenomes.RAST.CDS.531 or (Carnobacterium_maltaromaticum_A35_bc79__testmultiplegenomes.RAST.CDS.529 or Carnobacterium_maltaromaticum_A35_bc79__testmultiplegenomes.RAST.CDS.530)